1950444.0 (lanl/friendlyNets): ubiquinol-8 biosynthesis (eukaryotic)
Organism: Bacteroidales bacterium UBA2295
3 reactions.
The model file names no subsystems; reactions are grouped by the subsystem or pathway that their identifiers have in BiGG, VMH, KEGG or MetaCyc, so a group may be only a fragment of its pathway.

- NADPH + O2 + H+ + 3-Octaprenyl-4-hydroxybenzoate => 3,4-dihydroxy-5-all-trans-octaprenylbenzoate + H2O + NADP in the cytosol. RXN-9277 (EC 1.14.13.-), no gene assigned.
- S-Adenosyl-L-methionine + 3,4-dihydroxy-5-all-trans-octaprenylbenzoate => S-Adenosyl-homocysteine + H+ + 3-(3,7,11,15,19,23-octamethyltetracosa-2,6,10,14,18,22-hexaenyl) -4-hydroxy-5-methoxy-benzoic acid in the cytosol. 3-octaprenyl-4,5-dihydroxybenzoate methyltransferase (EC 2.1.1.114), no gene assigned.
- 3-(3,7,11,15,19,23-octamethyltetracosa-2,6,10,14,18,22-hexaenyl) -4-hydroxy-5-methoxy-benzoic acid + H+ => CO2 + 2-Octaprenyl-6-methoxyphenol in the cytosol. RXN-9283 (EC 4.1.1.-), no gene assigned.